One subsystem of Saccharomyces cerevisiae-O-971.6200882588859 (SandraCastilloPriego/CarveFungi), a genome-scale metabolic model of Saccharomyces cerevisiae: 4 reactions and 3 genes.
The model file names no subsystems; reactions are grouped by the subsystem or pathway that their identifiers have in BiGG, VMH, KEGG or MetaCyc, so a group may be only a fragment of its pathway.

1. N6-(L-1.3-Dicarboxypropyl)-L-lysine:NADP+ oxidoreductase (1.5.1.10)
   L-2-aminoadipate 6-semialdehyde + L-glutamate + H+ + NADPH(4-) -> water + NADP(3-) + L-saccharopinate  (cytosol)
   Genes: NP_014448.1

2. N6-(L-1.3-Dicarboxypropyl)-L-lysine:NAD+ oxidoreductase (L-lysine-forming) (1.5.1.7)
   water + NAD(1-) + L-saccharopinate -> 2-oxoglutarate + H+ + L-lysinium + NADH(2-)  (cytosol)
   Genes: NP_012300.3

3. L-2-aminoadipate:2-oxoglutarate aminotransferase (2.6.1.39)
   2-oxoadipate(2-) + L-glutamate <-> L-2-aminoadipate(1-) + 2-oxoglutarate  (cytosol)
   Genes: NP_011313.1

4. N6-(L-1.3-Dicarboxypropyl)-L-lysine:NAD+ oxidoreductase (L-lysine-forming) (1.5.1.7)
   water + NAD(1-) + L-saccharopinate -> 2-oxoglutarate + H+ + L-lysinium + NADH(2-)  (peroxisome)

Subsystem: Lysine biosynthesis